One subsystem of GCA_001314995.1 (dienerlab/2026_strain_course), a genome-scale metabolic model of an organism or community that the file does not name: 3 reactions and 5 genes.

reaction | equation | compartment | EC | gene rule | PMID
ATP phosphohydrolase (protein-secreting) | H2O + ATP → H+ + ADP + Phosphate | cytosol | 7.1.2.2 | CP012938_1_1291 or CP012938_1_912 or CP012938_1_1283 | -
xenobiotic-transporting ATPase | H2O [cytosol] + ATP [cytosol] + Puromycin [cytosol] → H+ [cytosol] + ADP [cytosol] + Phosphate [cytosol] + Puromycin [extracellular space] | several | 7.6.2.2 | CP012938_1_1222 or CP012938_1_3458 | -
Clavulanate-exporting ATPase | H2O [cytosol] + ATP [cytosol] + Clavulanate [cytosol] → H+ [cytosol] + ADP [cytosol] + Phosphate [cytosol] + Clavulanate [extracellular space] | several | 7.6.2.2 | CP012938_1_1222 or CP012938_1_3458 | -

Genes: CP012938_1_1291, CP012938_1_912, CP012938_1_1283, CP012938_1_1222, CP012938_1_3458

Subsystem: oleandomycin activation/inactivation